Cardiolipin Biosynthesis CL(16:1(9Z)/20:4(5Z,8Z,11Z,14Z)/22:5(7Z,10Z,13Z,16Z,19Z)/22:5(4Z,7Z,10Z,13Z,16Z)) (SMP0069251, PW070264)

Organism: Mus musculus
Category: Metabolite Pathway / Metabolic
Propagated by homology from SMP0027802

Summary:
Cardiolipin (CL) is an important component of the inner mitochondrial membrane where it constitutes about 20% of the total lipid composition. It is essential for the optimal function of numerous enzymes that are involved in mitochondrial energy metabolism (Wikipedia). Cardiolipin biosynthesis occurs mainly in the mitochondria, but there also exists an alternative synthesis route for CDP-diacylglycerol that takes place in the endoplasmic reticulum. This second route may supplement this pathway. All membrane-localized enzymes are coloured dark green in the image. First, dihydroxyacetone phosphate (or glycerone phosphate) from glycolysis is used by the cytosolic enzyme glycerol-3-phosphate dehydrogenase [NAD(+)] to synthesize sn-glycerol 3-phosphate. Second, the mitochondrial outer membrane enzyme glycerol-3-phosphate acyltransferase esterifies an acyl-group to the sn-1 position of sn-glycerol 3-phosphate to form 1-acyl-sn-glycerol 3-phosphate (lysophosphatidic acid or LPA). Third, the enzyme 1-acyl-sn-glycerol-3-phosphate acyltransferase converts LPA into phosphatidic acid (PA or 1,2-diacyl-sn-glycerol 3-phosphate) by esterifying an acyl-group to the sn-2 position of the glycerol backbone. PA is then transferred to the inner mitochondrial membrane to continue cardiolipin synthesis. Fourth, magnesium-dependent phosphatidate cytidylyltransferase catalyzes the conversion of PA into CDP-diacylglycerol. Fifth, CDP-diacylglycerol--glycerol-3-phosphate 3-phosphatidyltransferase synthesizes phosphatidylglycerophosphate (PGP). Sixth, phosphatidylglycerophosphatase and protein-tyrosine phosphatase dephosphorylates PGP to form phosphatidylglycerol (PG). Last, cardiolipin synthase catalyzes the synthesis of cardiolipin by transferring a phosphatidyl group from a second CDP-diacylglycerol to PG. It requires a divalent metal cation cofactor.

Reactions:
1. NADH + Dihydroxyacetone phosphate + Hydrogen Ion => NAD + Glycerol 3-phosphate; enzyme: Glycerol-3-phosphate dehydrogenase [NAD(+)], cytoplasmic (Gpd1)
2. Palmitoleyl-CoA + Glycerol 3-phosphate => Coenzyme A + LPA(16:1(9Z)/0:0); enzyme: Glycerol-3-phosphate acyltransferase 1, mitochondrial (Gpam)
3. LPA(16:1(9Z)/0:0) + Arachidonyl-CoA => Coenzyme A + PA(16:1(9Z)/20:4(5Z,8Z,11Z,14Z)); enzyme: 1-acyl-sn-glycerol-3-phosphate acyltransferase epsilon (Agpat5)
4. Transport: PA(16:1(9Z)/20:4(5Z,8Z,11Z,14Z)) [Mitochondrial Outer Membrane] => PA(16:1(9Z)/20:4(5Z,8Z,11Z,14Z)) [Mitochondrial Inner Membrane]
5. Cytidine triphosphate + PA(16:1(9Z)/20:4(5Z,8Z,11Z,14Z)) => Pyrophosphate + CDP-DG(16:1(9Z)/20:4(5Z,8Z,11Z,14Z)); enzyme: Phosphatidate cytidylyltransferase 2 (Cds2); EC 2.7.7.41
6. CDP-DG(16:1(9Z)/20:4(5Z,8Z,11Z,14Z)) + Glycerol 3-phosphate => Cytidine monophosphate + PGP(16:1(9Z)/20:4(5Z,8Z,11Z,14Z)); enzyme: CDP-diacylglycerol--glycerol-3-phosphate 3-phosphatidyltransferase, mitochondrial (Pgs1); EC 2.7.8.5
7. Water + PGP(16:1(9Z)/20:4(5Z,8Z,11Z,14Z)) => Phosphate + PG(16:1(9Z)/20:4(5Z,8Z,11Z,14Z)); enzyme: Phosphatidylglycerophosphatase and protein-tyrosine phosphatase 1 (Ptpmt1)
8. CDP-DG(22:5(7Z,10Z,13Z,16Z,19Z)/22:5(4Z,7Z,10Z,13Z,16Z)) + PG(16:1(9Z)/20:4(5Z,8Z,11Z,14Z)) => Cytidine monophosphate + CL(16:1(9Z)/20:4(5Z,8Z,11Z,14Z)/22:5(7Z,10Z,13Z,16Z,19Z)/22:5(4Z,7Z,10Z,13Z,16Z)); enzyme: Cardiolipin synthase (CMP-forming) (Crls1)

Linked pathways:
Glycolysis via Dihydroxyacetone phosphate

Proteins:
Glycerol-3-phosphate acyltransferase 1, mitochondrial (Gpam, Q61586); Phosphatidylglycerophosphatase and protein-tyrosine phosphatase 1 (Ptpmt1, Q66GT5); CDP-diacylglycerol--glycerol-3-phosphate 3-phosphatidyltransferase, mitochondrial (Pgs1, Q8BHF7); Phosphatidate cytidylyltransferase 2 (Cds2, Q99L43); 1-acyl-sn-glycerol-3-phosphate acyltransferase epsilon (Agpat5, Q9D1E8); Cardiolipin synthase (CMP-forming) (Crls1, Q80ZM8); Glycerol-3-phosphate dehydrogenase [NAD(+)], cytoplasmic (Gpd1, P13707)

Metabolites:
Arachidonyl-CoA; CDP-DG(16:1(9Z)/20:4(5Z,8Z,11Z,14Z)); CDP-DG(22:5(7Z,10Z,13Z,16Z,19Z)/22:5(4Z,7Z,10Z,13Z,16Z)); CL(16:1(9Z)/20:4(5Z,8Z,11Z,14Z)/22:5(7Z,10Z,13Z,16Z,19Z)/22:5(4Z,7Z,10Z,13Z,16Z)); Coenzyme A; Cytidine monophosphate; Cytidine triphosphate; Dihydroxyacetone phosphate; Glycerol 3-phosphate; Hydrogen Ion; LPA(16:1(9Z)/0:0); NAD; NADH; PA(16:1(9Z)/20:4(5Z,8Z,11Z,14Z)); PG(16:1(9Z)/20:4(5Z,8Z,11Z,14Z)); PGP(16:1(9Z)/20:4(5Z,8Z,11Z,14Z)); Palmitoleyl-CoA; Phosphate; Pyrophosphate; Water

References:
PMID 22409430